Lactobacillus paracollinoides strain TMW 1.1979 (Tjmoutinho/Lactobacillus): Pentose and glucuronate interconversions
Organism: Secundilactobacillus paracollinoides
10 reactions and 22 genes.
The model file names no subsystems; reactions are grouped by the subsystem or pathway that their identifiers have in BiGG, VMH, KEGG or MetaCyc, so a group may be only a fragment of its pathway.

- ATP + D-Ribulose ⇌ ADP + H+ + D-Ribulose5-phosphate in the cytosol. ATP:D-ribulose 5-phosphotransferase (EC 2.7.1.16, 2.7.1.47), encoded by 240427_._19_._peg_._1508 or 240427_._19_._peg_._457.
- Xylose ⇌ D-Lyxulose in the cytosol. D-xylose aldose-ketose-isomerase (EC 5.3.1.5), encoded by 240427_._19_._peg_._2118 or 240427_._19_._peg_._2547 or 240427_._19_._peg_._2548.
- UTP + Glucose-1-phosphate ⇌ PPi + UDP-glucose in the cytosol. UTP:alpha-D-glucose-1-phosphate uridylyltransferase (EC 2.7.7.9), encoded by 240427_._19_._peg_._2373 or 240427_._19_._peg_._6.
- NAD + 2-keto-3-deoxygluconate ⇌ NADH + H+ + 2,5-Diketo-3-deoxy-D-gluconate in the cytosol. 2-Dehydro-3-deoxy-D-gluconate:NAD+ 5-oxidoreductase (EC 1.1.1.125, 1.1.1.127), encoded by (240427_._19_._peg_._1346 or 240427_._19_._peg_._655) or (240427_._19_._peg_._1346 or 240427_._19_._peg_._655).
- NADP + L-Lyxitol ⇌ NADPH + H+ + L-Arabinose in the cytosol. L-Arabitol:NADP+ 1-oxidoreductase (EC 1.1.1.21), encoded by 240427_._19_._peg_._1356 or 240427_._19_._peg_._2438 or 240427_._19_._peg_._2581 or 240427_._19_._peg_._2583 or 240427_._19_._peg_._459 or 240427_._19_._peg_._511 or 240427_._19_._peg_._751.
- L-Arabinose ⇌ L-Ribulose in the cytosol. L-Arabinose aldose-ketose-isomerase (EC 5.3.1.4), encoded by 240427_._19_._peg_._1510 or 240427_._19_._peg_._1511.
- ATP + L-Ribulose ⇌ ADP + H+ + L-ribulose-5-phosphate in the cytosol. ATP:L-ribulose 5-phosphotransferase (EC 2.7.1.16), encoded by 240427_._19_._peg_._1508.
- L-ribulose-5-phosphate ⇌ D-Xylulose5-phosphate in the cytosol. L-ribulose-5-phosphate 4-epimerase (EC 5.1.3.4), encoded by 240427_._19_._peg_._1509.
- L-ribulose-5-phosphate ⇌ L-Xylulose 5-phosphate in the cytosol. L-ribulose-5-phosphate 3-epimerase (EC 5.-.-.-, 5.1.3.1, 5.1.3.22), encoded by 240427_._19_._peg_._1448 or 240427_._19_._peg_._461.
- L-Xylulose 1-phosphate ⇌ Glycerone-phosphate + Glycolaldehyde in the cytosol. L-xylulose 1-phosphate glycolaldehyde-lyase (glycerone-phosphate-forming) (EC 4.1.2.19), encoded by 240427_._19_._peg_._732.